One subsystem of AGORA 1.03 Veillonella sp. 3_1_44, a genome-scale metabolic model of Veillonella sp. 3_1_44: 12 reactions and 13 genes.

reaction | equation | compartment | EC | gene rule | PMID
ATP phosphoribosyltransferase | ATP + 5-Phospho-alpha-D-ribose 1-diphosphate -> Diphosphate + 1-(5-Phosphoribosyl)-ATP | cytosol | 2.4.2.17 | 457416.3.peg.1344 | -
phosphoribosyl-ATP pyrophosphatase | H2O + 1-(5-Phosphoribosyl)-ATP -> H+ + Diphosphate + 1-(5-Phosphoribosyl)-AMP | cytosol | 3.6.1.31 | 457416.3.peg.1349 and 457416.3.peg.1350 | -
phosphoribosyl-AMP cyclohydrolase | H2O + 1-(5-Phosphoribosyl)-AMP -> 1-(5-Phosphoribosyl)-5-[(5-phosphoribosylamino)methylideneamino]imidazole-4-carboxamide | cytosol | 3.5.4.19 | 457416.3.peg.1349 and 457416.3.peg.1350 | -
1-(5-phosphoribosyl)-5-[(5-phosphoribosylamino)methylideneamino)imidazole-4-carboxamide isomerase | 1-(5-Phosphoribosyl)-5-[(5-phosphoribosylamino)methylideneamino]imidazole-4-carboxamide <-> 5-[(5-phospho-1-deoxyribulos-1-ylamino)methylideneamino]-1-(5-phosphoribosyl)imidazole-4-carboxamide | cytosol | 5.3.1.16 | 457416.3.peg.1347 | -
Imidazole-glycerol-3-phosphate synthase | L-glutamine + 5-[(5-phospho-1-deoxyribulos-1-ylamino)methylideneamino]-1-(5-phosphoribosyl)imidazole-4-carboxamide -> 5-Amino-1-(5-Phospho-D-ribosyl)imidazole-4-carboxamide + D-erythro-1-(Imidazol-4-yl)glycerol 3-phosphate + L-glutamate(1-) + H+ | cytosol | 2.4.2.-, 4.1.3.-, 4.3.2. | 457416.3.peg.1352 or 457416.3.peg.1398 or 457416.3.peg.1405 | -
imidazoleglycerol-phosphate dehydratase | D-erythro-1-(Imidazol-4-yl)glycerol 3-phosphate -> H2O + 3-(Imidazol-4-yl)-2-oxopropyl phosphate | cytosol | 4.2.1.19 | 457416.3.peg.1346 | -
Histidinol-phosphate aminotransferase (EC 2.6.1.9) | 2-Oxoglutarate + L-Histidinol phosphate <-> L-glutamate(1-) + 3-(Imidazol-4-yl)-2-oxopropyl phosphate | cytosol | 2.6.1.9 | 457416.3.peg.1351 | -
histidinol-phosphatase | H2O + L-Histidinol phosphate -> L-Histidinol + phosphate | cytosol | 3.1.3.15 | 457416.3.peg.1343 or 457416.3.peg.151 | -
histidinol dehydrogenase | H2O + L-Histidinol + 2 NAD+ -> 3 H+ + L-histidine + 2 NADH | cytosol | 1.1.1.23 | 457416.3.peg.1345 | -
L-histidinol:NAD+ oxidoreductase | L-Histidinol + NAD+ <-> H+ + L-Histidinal + NADH | cytosol | - | 457416.3.peg.1345 | -
L-histidinal:NAD+ oxidoreductase | H2O + L-Histidinal + NAD+ -> 2 H+ + L-histidine + NADH | cytosol | - | 457416.3.peg.1345 | -
iad[c] amidohydrolase | H2O + Indole-3-acetamide -> indole-3-acetate + Ammonium | cytosol | - | 457416.3.peg.1655 | -

Subsystem: Histidine metabolism